A KEGG organism pathway
Organism: Methanothermobacter wolfeii (Prokaryotes > Archaea > Methanobacteriota > Methanothermobacter)
Derived from the reference map by orthology, which does not show that the pathway is active here.

Reaction sequence 1:
(1) Pyruvate => (S)-2-Acetolactate. (S)-2-Acetolactate + CO2 <=> 2 Pyruvate (R00226, EC 2.2.1.6). Catalysed by acetolactate synthase I/II/III large subunit: ilvG (MWSIV6_0147), ilvB (MWSIV6_1822); acetolactate synthase I/III small subunit: ilvH (MWSIV6_1821).
(2) (S)-2-Acetolactate <=> 3-Hydroxy-3-methyl-2-oxobutanoic acid (R05071, EC 1.1.1.86). Catalysed by ketol-acid reductoisomerase: ilvC (MWSIV6_1820).
(3) 3-Hydroxy-3-methyl-2-oxobutanoic acid => (R)-2,3-Dihydroxy-3-methylbutanoate. (R)-2,3-Dihydroxy-3-methylbutanoate + NADP+ <=> 3-Hydroxy-3-methyl-2-oxobutanoic acid + NADPH + H+ (R04440, EC 1.1.1.86). Catalysed by ketol-acid reductoisomerase: ilvC.
- Alternative to steps 2-3: (S)-2-Acetolactate => (R)-2,3-Dihydroxy-3-methylbutanoate. (R)-2,3-Dihydroxy-3-methylbutanoate + NADP+ <=> (S)-2-Acetolactate + NADPH + H+ (R04439, EC 1.1.1.86). Catalysed by ketol-acid reductoisomerase: ilvC.
(4) (R)-2,3-Dihydroxy-3-methylbutanoate => 3-Methyl-2-oxobutanoic acid. (R)-2,3-Dihydroxy-3-methylbutanoate <=> 3-Methyl-2-oxobutanoic acid + H2O (R04441, EC 4.2.1.9). Catalysed by dihydroxy-acid dehydratase: ilvD (MWSIV6_1827).
(5) 3-Methyl-2-oxobutanoic acid <=> L-Valine. L-Valine + 2-Oxoglutarate <=> 3-Methyl-2-oxobutanoic acid + L-Glutamate (R01214, EC 2.6.1.42). Catalysed by branched-chain amino acid aminotransferase: ilvE (MWSIV6_1807).
(6) New starting compound: 2-Oxobutanoate => (S)-2-Aceto-2-hydroxybutanoate. Pyruvate + 2-Oxobutanoate <=> (S)-2-Aceto-2-hydroxybutanoate + CO2 (R08648, EC 2.2.1.6). Catalysed by acetolactate synthase I/II/III large subunit: ilvG, ilvB; acetolactate synthase I/III small subunit: ilvH.
(7) (S)-2-Aceto-2-hydroxybutanoate <=> (R)-3-Hydroxy-3-methyl-2-oxopentanoate (R05069, EC 1.1.1.86). Catalysed by ketol-acid reductoisomerase: ilvC.
(8) (R)-3-Hydroxy-3-methyl-2-oxopentanoate => (R)-2,3-Dihydroxy-3-methylpentanoate. (R)-2,3-Dihydroxy-3-methylpentanoate + NADP+ <=> (R)-3-Hydroxy-3-methyl-2-oxopentanoate + NADPH + H+ (R05068, EC 1.1.1.86). Catalysed by ketol-acid reductoisomerase: ilvC.
(9) (R)-2,3-Dihydroxy-3-methylpentanoate => (S)-3-Methyl-2-oxopentanoic acid. (R)-2,3-Dihydroxy-3-methylpentanoate <=> (S)-3-Methyl-2-oxopentanoic acid + H2O (R05070, EC 4.2.1.9). Catalysed by dihydroxy-acid dehydratase: ilvD.
(10) (S)-3-Methyl-2-oxopentanoic acid <=> L-Isoleucine. L-Isoleucine + 2-Oxoglutarate <=> (S)-3-Methyl-2-oxopentanoic acid + L-Glutamate (R02199, EC 2.6.1.42). Catalysed by branched-chain amino acid aminotransferase: ilvE.

Reaction sequence 2:
(1) L-Aspartate => 4-Phospho-L-aspartate. ATP + L-Aspartate <=> ADP + 4-Phospho-L-aspartate (R00480, EC 2.7.2.4). Catalysed by aspartate kinase: lysC (MWSIV6_1179).
(2) 4-Phospho-L-aspartate => L-Aspartate 4-semialdehyde. L-Aspartate 4-semialdehyde + Orthophosphate + NADP+ <=> 4-Phospho-L-aspartate + NADPH + H+ (R02291, EC 1.2.1.11). Catalysed by aspartate-semialdehyde dehydrogenase: asd_1 (MWSIV6_1176).
(3) L-Aspartate 4-semialdehyde => (2S,4S)-4-Hydroxy-2,3,4,5-tetrahydrodipicolinate. L-Aspartate 4-semialdehyde + Pyruvate <=> (2S,4S)-4-Hydroxy-2,3,4,5-tetrahydrodipicolinate + H2O (R10147, EC 4.3.3.7). Catalysed by 4-hydroxy-tetrahydrodipicolinate synthase: dapA (MWSIV6_1178).
(4) (2S,4S)-4-Hydroxy-2,3,4,5-tetrahydrodipicolinate => 2,3,4,5-Tetrahydrodipicolinate. 2,3,4,5-Tetrahydrodipicolinate + NAD+ + H2O <=> (2S,4S)-4-Hydroxy-2,3,4,5-tetrahydrodipicolinate + NADH + H+ (R04198, EC 1.17.1.8). Catalysed by 4-hydroxy-tetrahydrodipicolinate reductase: dapB (MWSIV6_1177). Alternatively: 2,3,4,5-Tetrahydrodipicolinate + NADP+ + H2O <=> (2S,4S)-4-Hydroxy-2,3,4,5-tetrahydrodipicolinate + NADPH + H+ (R04199, EC 1.17.1.8). Catalysed by 4-hydroxy-tetrahydrodipicolinate reductase: dapB.
(5) 2,3,4,5-Tetrahydrodipicolinate => LL-2,6-Diaminoheptanedioate. LL-2,6-Diaminoheptanedioate + 2-Oxoglutarate <=> 2,3,4,5-Tetrahydrodipicolinate + L-Glutamate + H2O (R07613, EC 2.6.1.83). Catalysed by LL-diaminopimelate aminotransferase: dapL (MWSIV6_0506).
(6) LL-2,6-Diaminoheptanedioate <=> meso-2,6-Diaminoheptanedioate (R02735, EC 5.1.1.7). Catalysed by diaminopimelate epimerase: dapF (MWSIV6_1719).
(7) meso-2,6-Diaminoheptanedioate => L-Lysine. meso-2,6-Diaminoheptanedioate <=> L-Lysine + CO2 (R00451, EC 4.1.1.20). Catalysed by diaminopimelate decarboxylase: lysA (MWSIV6_1720).

Reaction sequence 3:
(1) Chorismate => Anthranilate. Chorismate + Ammonia <=> Anthranilate + Pyruvate + H2O (R00985, EC 4.1.3.27). Catalysed by anthranilate synthase component I: trpE (MWSIV6_0194); anthranilate synthase component II: trpG (MWSIV6_0195). Alternatively: Chorismate + L-Glutamine <=> Anthranilate + Pyruvate + L-Glutamate (R00986, EC 4.1.3.27). Catalysed by anthranilate synthase component I: trpE; anthranilate synthase component II: trpG.
(2) Anthranilate => N-(5-Phospho-D-ribosyl)anthranilate. N-(5-Phospho-D-ribosyl)anthranilate + Diphosphate <=> Anthranilate + 5-Phospho-alpha-D-ribose 1-diphosphate (R01073, EC 2.4.2.18). Catalysed by anthranilate phosphoribosyltransferase: trpD (MWSIV6_0200).
(3) N-(5-Phospho-D-ribosyl)anthranilate <=> 1-(2-Carboxyphenylamino)-1-deoxy-D-ribulose 5-phosphate (R03509, EC 5.3.1.24). Catalysed by phosphoribosylanthranilate isomerase: trpF (MWSIV6_0197).
(4) 1-(2-Carboxyphenylamino)-1-deoxy-D-ribulose 5-phosphate => Indoleglycerol phosphate. 1-(2-Carboxyphenylamino)-1-deoxy-D-ribulose 5-phosphate <=> Indoleglycerol phosphate + CO2 + H2O (R03508, EC 4.1.1.48). Catalysed by indole-3-glycerol phosphate synthase: trpC (MWSIV6_0196).
(5) Indoleglycerol phosphate => L-Tryptophan. L-Serine + Indoleglycerol phosphate <=> L-Tryptophan + D-Glyceraldehyde 3-phosphate + H2O (R02722, EC 4.2.1.20). Catalysed by tryptophan synthase alpha chain: trpA (MWSIV6_0199); tryptophan synthase beta chain: trpB (MWSIV6_0198); tryptophan synthase beta chain: trpB2 (MWSIV6_0013).

Reaction sequence 4:
(1) L-Glutamate => N-Acetyl-L-glutamate. Acetyl-CoA + L-Glutamate <=> CoA + N-Acetyl-L-glutamate (R00259, EC 2.3.1.1). Catalysed by glutamate N-acetyltransferase / amino-acid N-acetyltransferase: argJ (MWSIV6_0598).
(2) N-Acetyl-L-glutamate => N-Acetyl-L-glutamate 5-phosphate. ATP + N-Acetyl-L-glutamate <=> ADP + N-Acetyl-L-glutamate 5-phosphate (R02649, EC 2.7.2.8). Catalysed by acetylglutamate kinase: argB (MWSIV6_0599).
(3) N-Acetyl-L-glutamate 5-phosphate => N-Acetyl-L-glutamate 5-semialdehyde. N-Acetyl-L-glutamate 5-semialdehyde + Orthophosphate + NADP+ <=> N-Acetyl-L-glutamate 5-phosphate + NADPH + H+ (R03443, EC 1.2.1.38). Catalysed by N-acetyl-gamma-glutamyl-phosphate reductase: argC (MWSIV6_1222).
(4) N-Acetyl-L-glutamate 5-semialdehyde => N-Acetylornithine. N-Acetylornithine + 2-Oxoglutarate <=> N-Acetyl-L-glutamate 5-semialdehyde + L-Glutamate (R02283, EC 2.6.1.11). Catalysed by acetylornithine/N-succinyldiaminopimelate aminotransferase: argD (MWSIV6_1722).
(5) N-Acetylornithine => L-Ornithine. N-Acetylornithine + L-Glutamate <=> L-Ornithine + N-Acetyl-L-glutamate (R02282, EC 2.3.1.35). Catalysed by glutamate N-acetyltransferase / amino-acid N-acetyltransferase: argJ.

Reaction sequence 5:
(1) Pyruvate => (R)-2-Methylmalate. Acetyl-CoA + Pyruvate + H2O <=> (R)-2-Methylmalate + CoA (R07399, EC 2.3.3.21). Catalysed by (R)-citramalate synthase: cimA (MWSIV6_1098).
(2) (R)-2-Methylmalate => 2-Methylmaleate. (R)-2-Methylmalate <=> 2-Methylmaleate + H2O (R03896, EC 4.2.1.35). Catalysed by 3-isopropylmalate/(R)-2-methylmalate dehydratase large subunit: leuC (MWSIV6_1766); 3-isopropylmalate/(R)-2-methylmalate dehydratase small subunit: leuD (MWSIV6_1767).
(3) 2-Methylmaleate => D-erythro-3-Methylmalate. 2-Methylmaleate + H2O <=> D-erythro-3-Methylmalate (R03898, EC 4.2.1.35). Catalysed by 3-isopropylmalate/(R)-2-methylmalate dehydratase large subunit: leuC; 3-isopropylmalate/(R)-2-methylmalate dehydratase small subunit: leuD.
(4) D-erythro-3-Methylmalate => 2-Oxobutanoate. 2-Oxobutanoate + CO2 + NADH + H+ <=> D-erythro-3-Methylmalate + NAD+ (R00994, EC 1.1.1.85). Catalysed by 3-isopropylmalate dehydrogenase: leuB3 (MWSIV6_1768).

Reaction sequence 6:
(1) D-Fructose 6-phosphate <=> D-arabino-Hex-3-ulose 6-phosphate. D-arabino-Hex-3-ulose 6-phosphate <=> D-Fructose 6-phosphate (R05339, EC 5.3.1.27). Catalysed by 6-phospho-3-hexuloisomerase: MWSIV6_0086, MWSIV6_0661.
(2) D-arabino-Hex-3-ulose 6-phosphate <=> D-Ribulose 5-phosphate. D-Ribulose 5-phosphate + Formaldehyde <=> D-arabino-Hex-3-ulose 6-phosphate (R05338, EC 4.1.2.43). Catalysed by 3-hexulose-6-phosphate synthase: hpsA (MWSIV6_1262); bifunctional enzyme Fae/Hps: fae-hps (MWSIV6_0011).
(3) D-Ribulose 5-phosphate <=> D-Ribose 5-phosphate. D-Ribose 5-phosphate <=> D-Ribulose 5-phosphate (R01056, EC 5.3.1.6). Catalysed by ribose 5-phosphate isomerase A: rpiA (MWSIV6_0976).

Reaction sequence 7:
(1) Carbamoyl phosphate + L-Ornithine => L-Citrulline. Carbamoyl phosphate + L-Ornithine <=> Orthophosphate + L-Citrulline (R01398, EC 2.1.3.3). Catalysed by ornithine carbamoyltransferase: argF (MWSIV6_1824).
(2) L-Citrulline + L-Aspartate => N-(L-Arginino)succinate. ATP + L-Citrulline + L-Aspartate <=> AMP + Diphosphate + N-(L-Arginino)succinate (R01954, EC 6.3.4.5). Catalysed by argininosuccinate synthase: argG (MWSIV6_1646).
(3) N-(L-Arginino)succinate => L-Arginine + Fumarate. N-(L-Arginino)succinate <=> Fumarate + L-Arginine (R01086, EC 4.3.2.1). Catalysed by argininosuccinate lyase: argH (MWSIV6_0685).

Reaction sequence 8 (genes listed for only part of it):
(1) 5-Phospho-alpha-D-ribose 1-diphosphate => 1-(5-Phospho-D-ribosyl)-ATP. 1-(5-Phospho-D-ribosyl)-ATP + Diphosphate <=> ATP + 5-Phospho-alpha-D-ribose 1-diphosphate (R01071, EC 2.4.2.17). Catalysed by ATP phosphoribosyltransferase: hisG (MWSIV6_0046).
(2) 1-(5-Phospho-D-ribosyl)-ATP => Phosphoribosyl-AMP. 1-(5-Phospho-D-ribosyl)-ATP + H2O <=> Phosphoribosyl-AMP + Diphosphate (R04035, EC 3.6.1.31). Catalysed by phosphoribosyl-ATP pyrophosphohydrolase: hisE (MWSIV6_1672).
(3) Phosphoribosyl-AMP => 5-(5-Phospho-D-ribosylaminoformimino)-1-(5-phosphoribosyl)-imidazole-4-carboxamide. Phosphoribosyl-AMP + H2O <=> 5-(5-Phospho-D-ribosylaminoformimino)-1-(5-phosphoribosyl)-imidazole-4-carboxamide (R04037, EC 3.5.4.19). Catalysed by phosphoribosyl-AMP cyclohydrolase: hisI (MWSIV6_0657).
(4) 5-(5-Phospho-D-ribosylaminoformimino)-1-(5-phosphoribosyl)-imidazole-4-carboxamide <=> N-(5'-Phospho-D-1'-ribulosylformimino)-5-amino-1-(5''-phospho-D-ribosyl)-4-imidazolecarboxamide (R04640, EC 5.3.1.16). Catalysed by phosphoribosylformimino-5-aminoimidazole carboxamide ribotide isomerase: MWSIV6_1039, hisA (MWSIV6_1219).
(5) N-(5'-Phospho-D-1'-ribulosylformimino)-5-amino-1-(5''-phospho-D-ribosyl)-4-imidazolecarboxamide => D-erythro-1-(Imidazol-4-yl)glycerol 3-phosphate. N-(5'-Phospho-D-1'-ribulosylformimino)-5-amino-1-(5''-phospho-D-ribosyl)-4-imidazolecarboxamide + L-Glutamine <=> D-erythro-1-(Imidazol-4-yl)glycerol 3-phosphate + 1-(5'-Phosphoribosyl)-5-amino-4-imidazolecarboxamide + L-Glutamate (R04558, EC 4.3.2.10). Catalysed by imidazole glycerol-phosphate synthase subunit HisF: hisF (MWSIV6_1727); imidazole glycerol-phosphate synthase subunit HisH: hisH (MWSIV6_0063).
(6) D-erythro-1-(Imidazol-4-yl)glycerol 3-phosphate => 3-(Imidazol-4-yl)-2-oxopropyl phosphate. D-erythro-1-(Imidazol-4-yl)glycerol 3-phosphate <=> 3-(Imidazol-4-yl)-2-oxopropyl phosphate + H2O (R03457, EC 4.2.1.19). Catalysed by imidazoleglycerol-phosphate dehydratase: hisB (MWSIV6_0006).
(7) 3-(Imidazol-4-yl)-2-oxopropyl phosphate => L-Histidinol phosphate. L-Histidinol phosphate + 2-Oxoglutarate <=> 3-(Imidazol-4-yl)-2-oxopropyl phosphate + L-Glutamate (R03243, EC 2.6.1.9). Catalysed by histidinol-phosphate aminotransferase: hisC (MWSIV6_0131).
(8) L-Histidinol phosphate => L-Histidinol. Reaction R03013. No gene is listed for this step.
(9) L-Histidinol => L-Histidinal. L-Histidinol + NAD+ <=> L-Histidinal + NADH + H+ (R03012, EC 1.1.1.23). Catalysed by histidinol dehydrogenase: hisD (MWSIV6_0637).
(10) L-Histidinal => L-Histidine. L-Histidinal + H2O + NAD+ <=> L-Histidine + NADH + H+ (R01163, EC 1.1.1.23). Catalysed by histidinol dehydrogenase: hisD.

Reaction sequence 9 (genes listed for only part of it):
(1) Glycerone phosphate <=> D-Glyceraldehyde 3-phosphate. D-Glyceraldehyde 3-phosphate <=> Glycerone phosphate (R01015, EC 5.3.1.1). Catalysed by triosephosphate isomerase (TIM): tpiA (MWSIV6_1427).
(2) D-Glyceraldehyde 3-phosphate <=> 3-Phospho-D-glyceroyl phosphate. D-Glyceraldehyde 3-phosphate + Orthophosphate + NAD+ <=> 3-Phospho-D-glyceroyl phosphate + NADH + H+ (R01061, EC 1.2.1.59). Catalysed by glyceraldehyde-3-phosphate dehydrogenase (NAD(P)+) (phosphorylating): gap (MWSIV6_1395). Alternatively: D-Glyceraldehyde 3-phosphate + Orthophosphate + NADP+ <=> 3-Phospho-D-glyceroyl phosphate + NADPH + H+ (R01063, EC 1.2.1.59). Catalysed by glyceraldehyde-3-phosphate dehydrogenase (NAD(P)+) (phosphorylating): gap.
(3) 3-Phospho-D-glyceroyl phosphate <=> 3-Phospho-D-glycerate. ATP + 3-Phospho-D-glycerate <=> ADP + 3-Phospho-D-glyceroyl phosphate (R01512, EC 2.7.2.3). Catalysed by phosphoglycerate kinase: pgk (MWSIV6_1428).
(4) 3-Phospho-D-glycerate <=> 2-Phospho-D-glycerate. 2-Phospho-D-glycerate <=> 3-Phospho-D-glycerate (R01518, EC 5.4.2.12). Catalysed by 2,3-bisphosphoglycerate-independent phosphoglycerate mutase: apgM (MWSIV6_0135), apgM2 (MWSIV6_0803).
(5) 2-Phospho-D-glycerate <=> Phosphoenolpyruvate. 2-Phospho-D-glycerate <=> Phosphoenolpyruvate + H2O (R00658, EC 4.2.1.11). Catalysed by enolase 1/2/3: eno (MWSIV6_0497).
(6) Phosphoenolpyruvate => Pyruvate. Reaction R00200. No gene is listed for this step.

Reaction sequence 10 (genes listed for only part of it):
(1) L-Aspartate => 4-Phospho-L-aspartate. Reaction R00480 (lysC), as in step 1 of reaction sequence 2.
(2) 4-Phospho-L-aspartate => L-Aspartate 4-semialdehyde. Reaction R02291 (asd_1), as in step 2 of reaction sequence 2.
(3) L-Aspartate 4-semialdehyde => L-Homoserine. L-Homoserine + NAD+ <=> L-Aspartate 4-semialdehyde + NADH + H+ (R01773, EC 1.1.1.3). Catalysed by homoserine dehydrogenase: hom1 (MWSIV6_0802), hom3 (MWSIV6_1624). Alternatively: L-Homoserine + NADP+ <=> L-Aspartate 4-semialdehyde + NADPH + H+ (R01775, EC 1.1.1.3). Catalysed by homoserine dehydrogenase: hom1, hom3.
(4) L-Homoserine => O-Succinyl-L-homoserine. Succinyl-CoA + L-Homoserine <=> CoA + O-Succinyl-L-homoserine (R01777, EC 2.3.1.46). Catalysed by homoserine O-acetyltransferase/O-succinyltransferase: metX (MWSIV6_0353).
(5) O-Succinyl-L-homoserine => L-Cystathionine. Reaction R03260. No gene is listed for this step.
(6) From the product of step 3: L-Homoserine => O-Phospho-L-homoserine. Reaction R01771. No gene is listed for this step.
(7) O-Phospho-L-homoserine => L-Cystathionine. Reaction R13363. No gene is listed for this step.
(8) L-Cystathionine => L-Homocysteine. Reaction R01286. No gene is listed for this step.
(9) L-Homocysteine => L-Methionine. 5-Methyltetrahydropteroyltri-L-glutamate + L-Homocysteine <=> Tetrahydropteroyltri-L-glutamate + L-Methionine (R04405, EC 2.1.1.14). Catalysed by 5-methyltetrahydropteroyltriglutamate--homocysteine methyltransferase: metE (MWSIV6_1149).

Reaction sequence 11 (genes listed for only part of it):
(1) Phosphoenolpyruvate + D-Erythrose 4-phosphate => 2-Dehydro-3-deoxy-D-arabino-heptonate 7-phosphate. Reaction R01826. No gene is listed for this step.
(2) 2-Dehydro-3-deoxy-D-arabino-heptonate 7-phosphate => 3-Dehydroquinate. Reaction R03083. No gene is listed for this step.
(3) 3-Dehydroquinate => 3-Dehydroshikimate. 3-Dehydroquinate <=> 3-Dehydroshikimate + H2O (R03084, EC 4.2.1.10). Catalysed by 3-dehydroquinate dehydratase I: aroD (MWSIV6_0929).
(4) 3-Dehydroshikimate => Shikimate. Shikimate + NADP+ <=> 3-Dehydroshikimate + NADPH + H+ (R02413, EC 1.1.1.25). Catalysed by shikimate dehydrogenase: aroE (MWSIV6_0654).
(5) Shikimate => Shikimate 3-phosphate. ATP + Shikimate <=> ADP + Shikimate 3-phosphate (R02412, EC 2.7.1.71). Catalysed by shikimate kinase: aroK (MWSIV6_1182).
(6) Shikimate 3-phosphate => 5-O-(1-Carboxyvinyl)-3-phosphoshikimate. Phosphoenolpyruvate + Shikimate 3-phosphate <=> Orthophosphate + 5-O-(1-Carboxyvinyl)-3-phosphoshikimate (R03460, EC 2.5.1.19). Catalysed by 3-phosphoshikimate 1-carboxyvinyltransferase: aroA (MWSIV6_1140).
(7) 5-O-(1-Carboxyvinyl)-3-phosphoshikimate => Chorismate. 5-O-(1-Carboxyvinyl)-3-phosphoshikimate <=> Chorismate + Orthophosphate (R01714, EC 4.2.3.5). Catalysed by chorismate synthase: aroC (MWSIV6_1122).

Reaction sequence 12:
(1) Chorismate <=> Prephenate (R01715, EC 5.4.99.5). Catalysed by chorismate mutase: aroQ (MWSIV6_1181).
(2) Prephenate => Phenylpyruvate. Prephenate <=> Phenylpyruvate + H2O + CO2 (R01373, EC 4.2.1.51). Catalysed by prephenate dehydratase: pheA (MWSIV6_1612).
(3) Phenylpyruvate => L-Phenylalanine. L-Phenylalanine + 2-Oxoglutarate <=> Phenylpyruvate + L-Glutamate (R00694, EC 2.6.1.1, 2.6.1.9). Catalysed by aspartate aminotransferase: aat2 (MWSIV6_0231), MWSIV6_0426; histidinol-phosphate aminotransferase: hisC.

Reaction sequence 13:
(1) Chorismate => Prephenate. Reaction R01715 (aroQ), as in step 1 of reaction sequence 12.
(2) Prephenate => 3-(4-Hydroxyphenyl)pyruvate. Prephenate + NAD+ <=> 3-(4-Hydroxyphenyl)pyruvate + CO2 + NADH + H+ (R01728, EC 1.3.1.12). Catalysed by prephenate dehydrogenase: tyrA (MWSIV6_0184).
(3) 3-(4-Hydroxyphenyl)pyruvate => L-Tyrosine. L-Tyrosine + 2-Oxoglutarate <=> 3-(4-Hydroxyphenyl)pyruvate + L-Glutamate (R00734, EC 2.6.1.1, 2.6.1.9). Catalysed by aspartate aminotransferase: aat2, MWSIV6_0426; histidinol-phosphate aminotransferase: hisC.

Reaction sequence 14 (genes listed for only part of it):
(1) 3-Phospho-D-glycerate <=> 3-Phosphonooxypyruvate. 3-Phospho-D-glycerate + NAD+ <=> 3-Phosphonooxypyruvate + NADH + H+ (R01513, EC 1.1.1.95). Catalysed by D-3-phosphoglycerate dehydrogenase / 2-oxoglutarate reductase: serA (MWSIV6_1359).
(2) 3-Phosphonooxypyruvate <=> O-Phospho-L-serine. Reaction R04173. No gene is listed for this step.
(3) O-Phospho-L-serine => L-Serine. O-Phospho-L-serine + H2O <=> L-Serine + Orthophosphate (R00582, EC 3.1.3.3). Catalysed by phosphoserine phosphatase: serB (MWSIV6_0172).

Further reactions:
- N-Succinyl-2-L-amino-6-oxoheptanedioate => N-Succinyl-LL-2,6-diaminoheptanedioate. N-Succinyl-LL-2,6-diaminoheptanedioate + 2-Oxoglutarate <=> N-Succinyl-2-L-amino-6-oxoheptanedioate + L-Glutamate (R04475, EC 2.6.1.17). Catalysed by acetylornithine/N-succinyldiaminopimelate aminotransferase: argD.
- L-Methionine => S-Adenosyl-L-methionine. Orthophosphate + Diphosphate + S-Adenosyl-L-methionine <=> ATP + L-Methionine + H2O (R00177, EC 2.5.1.6). Catalysed by S-adenosylmethionine synthetase: mat (MWSIV6_1757).
- 2-Oxoglutarate + Acetyl-CoA => (R)-2-Hydroxybutane-1,2,4-tricarboxylate. Acetyl-CoA + H2O + 2-Oxoglutarate <=> (R)-2-Hydroxybutane-1,2,4-tricarboxylate + CoA (R00271, EC 2.3.3.14). Catalysed by methanogen homocitrate synthase: aksA (MWSIV6_0176).
- (R)-2-Hydroxybutane-1,2,4-tricarboxylate => (Z)-But-1-ene-1,2,4-tricarboxylate. (R)-2-Hydroxybutane-1,2,4-tricarboxylate <=> (Z)-But-1-ene-1,2,4-tricarboxylate + H2O (R03444, EC 4.2.1.114). Catalysed by methanogen homoaconitase large subunit: hacA (MWSIV6_0177); methanogen homoaconitase small subunit: hacB (MWSIV6_1206).
- (Z)-But-1-ene-1,2,4-tricarboxylate => Homoisocitrate. Homoisocitrate <=> (Z)-But-1-ene-1,2,4-tricarboxylate + H2O (R04371, EC 4.2.1.114). Catalysed by methanogen homoaconitase large subunit: hacA; methanogen homoaconitase small subunit: hacB.
- (R)-2-Hydroxybutane-1,2,4-tricarboxylate <=> Homoisocitrate (R09720, EC 4.2.1.114). Catalysed by methanogen homoaconitase large subunit: hacA; methanogen homoaconitase small subunit: hacB.
- Homoisocitrate => 2-Oxoadipate. Homoisocitrate + NAD+ <=> 2-Oxoadipate + CO2 + NADH + H+ (R01934, EC 1.1.1.87). Catalysed by methanogen homoisocitrate dehydrogenase: leuB1 (MWSIV6_0600).
- O-Phospho-L-homoserine => L-Threonine. O-Phospho-L-homoserine + H2O <=> L-Threonine + Orthophosphate (R01466, EC 4.2.3.1). Catalysed by threonine synthase: thrC (MWSIV6_0669).
- D-Fructose 1,6-bisphosphate <=> D-Glyceraldehyde 3-phosphate. D-Fructose 1,6-bisphosphate <=> Glycerone phosphate + D-Glyceraldehyde 3-phosphate (R01068, EC 4.1.2.13). Catalysed by fructose 1,6-bisphosphate aldolase/phosphatase: MWSIV6_0224; fructose-bisphosphate aldolase / 2-amino-3,7-dideoxy-D-threo-hept-6-ulosonate synthase: aroA' (MWSIV6_0939).
- L-Arogenate => L-Phenylalanine. L-Arogenate <=> L-Phenylalanine + H2O + CO2 (R00691, EC 4.2.1.51). Catalysed by prephenate dehydratase: pheA.
- D-Ribose 5-phosphate => 5-Phospho-alpha-D-ribose 1-diphosphate. ATP + D-Ribose 5-phosphate <=> AMP + 5-Phospho-alpha-D-ribose 1-diphosphate (R01049, EC 2.7.6.1). Catalysed by ribose-phosphate pyrophosphokinase: prs (MWSIV6_1158).
- Pyruvate => Oxaloacetate. ATP + Pyruvate + HCO3- <=> ADP + Orthophosphate + Oxaloacetate (R00344, EC 6.4.1.1). Catalysed by pyruvate carboxylase subunit A: pycA (MWSIV6_0452); pyruvate carboxylase subunit B: pycB (MWSIV6_1499).
- 3-Methyl-2-oxobutanoic acid => alpha-Isopropylmalate. alpha-Isopropylmalate + CoA <=> Acetyl-CoA + 3-Methyl-2-oxobutanoic acid + H2O (R01213, EC 2.3.3.13). Catalysed by 2-isopropylmalate synthase: leuA (MWSIV6_0017).
- alpha-Isopropylmalate => (2R,3S)-3-Isopropylmalate. (2R,3S)-3-Isopropylmalate <=> alpha-Isopropylmalate (R10170, EC 4.2.1.33). Catalysed by 3-isopropylmalate/(R)-2-methylmalate dehydratase large subunit: leuC; 3-isopropylmalate/(R)-2-methylmalate dehydratase small subunit: leuD.
- (2R,3S)-3-Isopropylmalate => 4-Methyl-2-oxopentanoate. (2R,3S)-3-Isopropylmalate + NAD+ <=> 4-Methyl-2-oxopentanoate + CO2 + NADH + H+ (R10052, EC 1.1.1.85). Catalysed by 3-isopropylmalate dehydrogenase: leuB3.
- L-Aspartate <=> Oxaloacetate. L-Aspartate + 2-Oxoglutarate <=> Oxaloacetate + L-Glutamate (R00355, EC 2.6.1.1). Catalysed by aspartate aminotransferase: aat2, MWSIV6_0426.
- L-Aspartate => L-Asparagine. ATP + L-Aspartate + L-Glutamine + H2O <=> AMP + Diphosphate + L-Asparagine + L-Glutamate (R00578, EC 6.3.5.4). Catalysed by asparagine synthase (glutamine-hydrolysing): MWSIV6_0799.
- L-Glutamate => L-Glutamine. ATP + L-Glutamate + Ammonia <=> ADP + Orthophosphate + L-Glutamine (R00253, EC 6.3.1.2). Catalysed by glutamine synthetase: glnA (MWSIV6_0116).
- Glycine <=> L-Serine. 5,10-Methylenetetrahydrofolate + Glycine + H2O <=> Tetrahydrofolate + L-Serine (R00945, EC 2.1.2.1). Catalysed by glycine hydroxymethyltransferase: glyA (MWSIV6_1761).
- L-Histidinol => L-Histidine. L-Histidinol + 2 NAD+ + H2O <=> L-Histidine + 2 NADH + 2 H+ (R01158, EC 1.1.1.23). Catalysed by histidinol dehydrogenase: hisD.
- L-Leucine <=> 4-Methyl-2-oxopentanoate. L-Leucine + 2-Oxoglutarate <=> 4-Methyl-2-oxopentanoate + L-Glutamate (R01090, EC 2.6.1.42). Catalysed by branched-chain amino acid aminotransferase: ilvE.

Name of this pathway: Biosynthesis of amino acids - Methanothermobacter wolfeii
KEGG pathway mwo01230
Class: Pathway map

Modules complete in this genome:
- Lysine biosynthesis, DAP aminotransferase pathway, aspartate => lysine (M00527)
- Valine/isoleucine biosynthesis, pyruvate => valine / 2-oxobutanoate => isoleucine (M00019)
- Tryptophan biosynthesis, chorismate => tryptophan (M00023)
- Ornithine biosynthesis, glutamate => ornithine (M00028)
- PRPP biosynthesis, ribose-5P => PRPP (M00005)
- Isoleucine biosynthesis, pyruvate => 2-oxobutanoate (M00535)
- 2-Oxocarboxylic acid chain extension, 2-oxoglutarate => 2-oxoadipate => 2-oxopimelate => 2-oxosuberate (M00608)
- Pentose phosphate pathway, archaea, fructose-6P => ribose-5P (M00580)
- Leucine biosynthesis, 2-oxoisovalerate => 2-oxoisocaproate (M00432)
- Arginine biosynthesis, ornithine => arginine (M00844)
